# Biosynthesis of unsaturated fatty acids - Corynebacterium pseudotuberculosis C231
KEGG pathway cpq01040
Organism: Corynebacterium pseudotuberculosis C231 (Prokaryotes > Bacteria > Actinomycetota > Corynebacterium)
Projected from a reference pathway through KEGG orthologs, so not all of it need apply to this organism.
Class: Metabolism > Lipid metabolism

Reactions:
- Palmitoyl-CoA => Hexadecanoic acid. Palmitoyl-CoA + H2O <=> CoA + Hexadecanoic acid (R01274, EC 3.1.2.20). Catalysed by acyl-CoA thioesterase II: CPC231_05940.
- Links Stearoyl-CoA and Oleoyl-CoA. Stearoyl-CoA + NADPH + H+ + Oxygen <=> Oleoyl-CoA + NADP+ + 2 H2O (R12048, EC 1.14.19.-). Catalysed by NADPH-dependent stearoyl-CoA 9-desaturase: CPC231_02645; stearoyl-CoA 9-desaturase NADPH oxidoreductase: CPC231_02640.
